Terpenoid backbone biosynthesis in Helicobacter pylori UM037
Subsystem of 1321939.6 (emmamglass/PATHGENN), a genome-scale metabolic model of Helicobacter pylori UM037. It holds 10 reactions and 9 genes.
The model file names no subsystems; reactions are grouped by the subsystem or pathway that their identifiers have in BiGG, VMH, KEGG or MetaCyc, so a group may be only a fragment of its pathway.
The model names genes by KEGG entries, such as hpyi:K750_07435. These are probably homologs, not this organism's own genes.

1. 1-Deoxy-D-xylulose-5-phosphate isomeroreductase (rxn19646_c), EC 1.1.1.267
   2-C-methyl-D-erythritol4-phosphate + NADP ⇌ NADPH + H+ + 1-deoxy-D-xylulose5-phosphate  (cytosol)
   Genes: hpyi:K750_07435

2. Cdp-Me Kinase (rxn27525_c), EC 2.7.1.148
   4--cytidine5-diphospho-2-C-methyl-D-erythritol + ATP ⇌ 2-phospho-4--cytidine5-diphospho-2-C-methyl-D-erythritol + ADP + H+  (cytosol)
   Genes: hpyi:K750_01240

3. (E)-4-hydroxy-3-methylbut-2-en-1-yl-diphosphate:oxidized ferredoxin (rxn32619_c), EC 1.17.7.1
   2-C-methyl-D-erythritol2-4-cyclodiphosphate + 2 H+ + 2 Reducedferredoxin ⇌ H2O + 1-Hydroxy-2-methyl-2-butenyl 4-diphosphate + 2 Oxidizedferredoxin  (cytosol)
   Genes: hpyi:K750_05425

4. (E)-4-hydroxy-3-methylbut-2-en-1-yl diphosphate reductase (rxn26481_c), EC 1.17.1.2
   1-Hydroxy-2-methyl-2-butenyl 4-diphosphate + NADH + H+ → DMAPP + H2O + NAD  (cytosol)
   Genes: hpyl:HPOK310_0952 or piv:NCTC13079_00754

5. (2E,6E)-farnesyl diphosphate synthetase (rxn38135_c), EC 2.5.1.1
   Isopentenyldiphosphate + DMAPP → PPi + H+ + Geranyldiphosphate  (cytosol)
   Genes: hpyi:K750_04300

6. (2E,6E)-farnesyl diphosphate synthase (rxn38104_c), EC 2.5.1.10
   Geranyldiphosphate + Isopentenyldiphosphate → Farnesyldiphosphate + PPi + H+  (cytosol)
   Genes: hpyi:K750_04300

7. (2E,6E)-Farnesyl-Diphosphate:Isopentenyl-Diphosphate Farnesyltranstransferase (Adding 5 Isopentenyl Units) (rxn09037_c), EC 2.5.1.90
   5 Isopentenyldiphosphate + Farnesyldiphosphate → 5 PPi + 5 H+ + Farnesylfarnesylgeraniol  (cytosol)
   Genes: hpyi:K750_07300

8. (E)-4-hydroxy-3-methylbut-2-en-1-yl diphosphate reductase (rxn19956_c), EC 1.17.1.2
   NADPH + H+ + 1-Hydroxy-2-methyl-2-butenyl 4-diphosphate → Isopentenyldiphosphate + H2O + NADP  (cytosol)
   Genes: hpyl:HPOK310_0952 or piv:NCTC13079_00754

9. Di-Trans,Poly-Cis-Decaprenyl-Diphosphate:Isopentenyl-Diphosphate (rxn32376_c), EC 2.5.1.31
   trans,trans,cis-Geranylgeranyl diphosphate + 7 Isopentenyldiphosphate → 7 PPi + 7 H+ + Bactoprenyl diphosphate  (cytosol)
   Genes: hpi:hp908_1221

10. 2-C-methyl-D-erythritol 2,4-cyclodiphosphate synthase (rxn28646_c), EC 4.6.1.12
   CMP + 2-C-methyl-D-erythritol2-4-cyclodiphosphate → 2-phospho-4--cytidine5-diphospho-2-C-methyl-D-erythritol  (cytosol)
   Genes: hpyi:K750_03710

Genes: hpyi:K750_07435, hpyi:K750_01240, hpyl:HPOK310_0952, piv:NCTC13079_00754, hpyi:K750_04300, hpyi:K750_05425, hpyi:K750_07300, hpi:hp908_1221, hpyi:K750_03710